AGORA2 Aeromonas hydrophila ML09 119: Pyruvate metabolism
Organism: Aeromonas hydrophila ML09 119
28 reactions and 66 genes.

- Aminoacetaldehyde + H2O + NAD+ <-> Glycine + 2 H+ + NADH in the cytosol. aldehyde dehydrogenase (aminoacetaldehyde, nad[c]) (EC 1.2.1.3), encoded by WP_016349065.1 or AHML_RS08400 or AHML_RS01245 or WP_016349919.1 or AHML_RS06620.
- Acyl coenzyme A + H2O <-> R total + CoA + 2 H+ in the cytosol. Acyl-CoA hydrolase, encoded by AHML_RS09005.
- (R)-Acetoin <-> (S)-Acetoin in the cytosol. (R)-Acetoin racemase, encoded by WP_016351625.1 or AHML_RS17070.
- CO2 + NADH + Succinyl-CoA -> 2-Oxoglutarate + CoA + NAD+ in the cytosol. 2-Oxogluterate synthase (EC 1.2.4.2, 1.8.1.4, 2.3.1.61), encoded by AHML_RS10430 or AHML_RS10435.
- D-Glyceraldehyde + H+ + NADH <-> Glycerol + NAD+ in the cytosol. alcohol dehydrogenase (glycerol) (EC 1.1.1.1), encoded by (AHML_RS08160 or AHML_RS13885 or AHML_RS08385 or WP_043118824.1) or WP_016352296.1.
- (S)-lactaldehyde + NAD+ -> H+ + methylglyoxal + NADH in the cytosol. Alcohol Dehydrogenase (L-Lactaldehyde) (EC 1.1.1.21, 1.1.1.6), encoded by WP_016352296.1.
- Reduced glutathione + methylglyoxal -> (R)-S-lactoylglutathionate(1-) in the cytosol. Lactoylglutathione Lyase (EC 4.4.1.5), encoded by WP_016349923.1 or AHML_RS14005 or WP_016352226.1 or WP_016350279.1 or AHML_RS13610 or WP_016351107.1 or WP_016351044.1.
- H2O + (R)-S-lactoylglutathionate(1-) -> Reduced glutathione + H+ + D-lactate in the cytosol. Hydroxyacylglutathione Hydrolase (EC 3.1.2.6), encoded by WP_016350241.1 or AHML_RS08680.
- 2 Ferricytochrome c + D-lactate -> 2 Ferrocytochrome C + 2 H+ + Pyruvate in the cytosol. D-Lactate dehydrogenase irreversible (EC 1.1.2.4, 1.1.2.5), encoded by AHML_RS22010.
- 2-Oxobutanoate + H+ + Pyruvate -> (S)-2-Aceto-2-hydroxybutanoate + CO2 in the cytosol. 2-aceto-2-hydroxybutanoate synthase (EC 2.2.1.6), encoded by WP_005306810.1 or WP_016349836.1.
- D-lactate + NAD+ <-> H+ + NADH + Pyruvate in the cytosol. D-Lactate Dehydrogenase (EC 1.1.1.28), encoded by AHML_RS22010 or AHML_RS22010.
- CoA + Pyruvate -> Acetyl-CoA + Formate in the cytosol. pyruvate formate lyase (EC 2.3.1.54), encoded by (AHML_RS15345 or AHML_RS16860 or AHML_RS07245 or AHML_RS10500) or (AHML_RS15340 or AHML_RS09280 or AHML_RS07240).
- Acetaldehyde + CoA + NAD+ <-> Acetyl-CoA + H+ + NADH in the cytosol. acetaldehyde dehydrogenase (acetylating) (EC 1.2.1.10), encoded by WP_016350028.1 or (AHML_RS07260 or AHML_RS13885).
- Acetyl-CoA + Carboxybiotin-carboxyl-carrier protein -> Holocarboxylase (biotin covalent bound to Lys residue of apoC) + Malonyl-CoA in the cytosol. Acetyl-CoA:carbon-dioxide ligase (ADP-forming) (EC 6.4.1.2), encoded by AHML_RS14200 and AHML_RS06355.
- Acetyl-CoA + CO2 + Reduced ferredoxin <-> CoA + Oxidized ferredoxin + H+ + Pyruvate in the cytosol. Pyruvate-flavodoxin oxidoreductase (EC 1.2.7.-) (EC 1.2.7.1), encoded by AHML_RS17015 or AHML_RS08330.
- Acetyl-CoA + phosphate <-> Acetyl phosphate + CoA in the cytosol. phosphotransacetylase (EC 2.3.1.8), encoded by AHML_RS04565 or WP_017410280.1.
- Acetate + ATP <-> Acetyl phosphate + ADP in the cytosol. acetate kinase (EC 2.7.2.1), encoded by AHML_RS04570 or WP_011704831.1 or WP_011707328.1 or AHML_RS19015.
- Acetyl phosphate + H2O -> Acetate + H+ + phosphate in the cytosol. acylphosphatase (2) (EC 3.6.1.7), encoded by AHML_RS11795.
- Acetate + Diphosphate -> Acetyl phosphate + phosphate in the cytosol. Pyrophosphate:acetate phosphotransferase, encoded by WP_016350807.1 or AHML_RS21750 or AHML_RS15685 or WP_011707754.1 or WP_016351402.1.
- D-lactate + Ubiquinone-8 -> Pyruvate + Ubiquinol-8 in the cytosol. D-lactate dehydrogenase (EC 1.1.2.4), encoded by AHML_RS22010.
- H+ + NADH + Propanal <-> NAD+ + 1-Propanol in the cytosol. alcohol dehydrogenase Propanal, encoded by WP_016350159.1.
- glycerone + Phosphoenolpyruvate -> Dihydroxyacetone phosphate + Pyruvate in the cytosol. Dihydroxyacetone phosphotransferase (EC 2.7.1.121), encoded by AHML_RS21315 or AHML_RS21315 or AHML_RS21315 or AHML_RS21320 or AHML_RS21315 or AHML_RS21325.
- Dihydroxyacetone phosphate -> methylglyoxal + phosphate in the cytosol. Methylglyoxal Synthase (EC 4.2.3.3), encoded by WP_010635987.1 or AHML_RS20425.
- H2O + (S)-lactaldehyde + NAD+ -> 2 H+ + L-lactate + NADH in the cytosol. Lactaldehyde Dehydrogenase (EC 1.2.1.22), encoded by AHML_RS07120.
- L-lactate -> Acetaldehyde + Formate in the cytosol. S lactate acetaldehyde lyase formate forming, encoded by AHML_RS19500 or AHML_RS05190.
- glycolaldehyde + H+ + NADH <-> 1,2-Ethanediol + NAD+ in the cytosol. Lactaldehyde reductase (glycolaldehyde), encoded by WP_016350002.1.
- L-malate + NADP+ -> CO2 + NADPH + Pyruvate in the cytosol. Malic Enzyme (NADP) (EC 1.1.1.40), encoded by AHML_RS22065 or WP_016352346.1.
- CO2 + H2O + Phosphoenolpyruvate -> H+ + Oxaloacetate + phosphate in the cytosol. phosphoenolpyruvate carboxylase (EC 4.1.1.31), encoded by WP_016349356.1 or AHML_RS03065.